Gut microbiome atlas model msp_0455: Exchange and demand reactions
Organism: Candidatus Gastranaerophilales sp1 (metagenomic species pangenome msp_0455)
130 reactions.

Boundary reactions, boundary, both ways: Cl-; Cu2+; Mg; Ca2+; H2O; H2; Fe2+; fe3; L-Alanine; L-Arginine; L-Asparagine; L-Aspartate; L-Cysteine; L-Glutamate; L-Glutamine; L-Histidine; L-Isoleucine; L-Leucine; L-Lysine; L-Methionine; L-Phenylalanine; L-Threonine; L-Tryptophan; L-Tyrosine; L-Valine; Glycine; L-Proline; Mn2+; Co2+; Folate; H+; Zn2+; L-Serine.

Boundary reactions, boundary, closed by default: Sulfate; NH3; Nitrite; O2; H2S; Amylotriose; BIOT; Cytidine; Cytosine; D-Alanine; Deoxyguanosine; Deoxyinosine; Deoxyuridine; D-Serine; Glycerol; GSH; Guanine; Homocysteine; L-Inositol; Ornithine; PPi; XAN; (R)-3-Hydroxybutanoate; 5'-Deoxyadenosine; Calomide; Cbl; Citrate; Cys-Gly; Dulcose; Glycolaldehyde; Maltohexaose; Methanol; N-Acetyl-D-glucosamine; Putrescine; Sorbitol; Spermidine; Thiamin; TRHL; Adenine; Nicotinamide; D-Glutamate; N-Acetyl-D-mannosamine; Siroheme; Menaquinone 7; 2-Demethylmenaquinone 8; Menaquinone 8; Ubiquinone-8; ABEE; Neu5Ac; Nicotinamide ribonucleotide; 1,2-Diacyl-sn-glycerol dioctadecanoyl; L-Fucose; Amylose; Melitose; H2O2; Sulfite.

Boundary reactions, boundary, leaves the system: Biomass; Butyrate; D-Lactate; Ethanol; Formate; L-Lactate; CO2; Acetate; (S,S)-2,3-Butanediol; Acetaldehyde; Choline; Acetoacetate; Fumarate; indol; Isovaleric acid.

Boundary reactions, boundary, enters the system: Phosphate; D-Glucose; Adenosine; AMP; Deoxyadenosine; Deoxycytidine; D-Ribose; Heme; HYXN; Inosine; LACT; Maltose; Niacin; Pyridoxal; Riboflavin; Sucrose; Thymidine; Thyminose; Uracil; Uridine; PAN; D-Fructose; D-Mannose; beta D-Galactose; Starch; Melibiose.